Pathway: Pentose phosphate pathway - Prochlorococcus marinus subsp. pastoris CCMP1986
KEGG pathway pmm00030
Organism: Prochlorococcus marinus subsp. pastoris CCMP1986 (Prokaryotes > Bacteria > Cyanobacteriota > Prochlorococcus)
Projected from a reference pathway through KEGG orthologs, so not all of it need apply to this organism.
Class: Metabolism > Carbohydrate metabolism

Pentose phosphate pathway (Pentose phosphate cycle) (module M00004, complete in this genome)
(1) beta-D-Glucose 6-phosphate => D-Glucono-1,5-lactone 6-phosphate. beta-D-Glucose 6-phosphate + NADP+ <=> D-Glucono-1,5-lactone 6-phosphate + NADPH + H+ (R02736, EC 1.1.1.363, 1.1.1.49). Catalysed by glucose-6-phosphate 1-dehydrogenase: zwf (PMM1074). Alternatively: beta-D-Glucose 6-phosphate + NAD+ <=> D-Glucono-1,5-lactone 6-phosphate + NADH + H+ (R10907, EC 1.1.1.363). Catalysed by glucose-6-phosphate 1-dehydrogenase: zwf.
(2) D-Glucono-1,5-lactone 6-phosphate => 6-Phospho-D-gluconate. D-Glucono-1,5-lactone 6-phosphate + H2O <=> 6-Phospho-D-gluconate (R02035, EC 3.1.1.31). Catalysed by 6-phosphogluconolactonase: PMM0771.
(3) 6-Phospho-D-gluconate => D-Ribulose 5-phosphate. 6-Phospho-D-gluconate + NADP+ <=> D-Ribulose 5-phosphate + CO2 + NADPH + H+ (R01528, EC 1.1.1.44). Catalysed by 6-phosphogluconate dehydrogenase: gnd (PMM0770). Alternatively: 6-Phospho-D-gluconate + NAD+ <=> D-Ribulose 5-phosphate + CO2 + NADH + H+ (R10221, EC 1.1.1.343). Catalysed by 6-phosphogluconate dehydrogenase: gnd.
(4) D-Ribulose 5-phosphate <=> D-Xylulose 5-phosphate (R01529, EC 5.1.3.1). Catalysed by ribulose-phosphate 3-epimerase: rpe (PMM0766).
(5) From the product of step 3: D-Ribulose 5-phosphate <=> D-Ribose 5-phosphate. D-Ribose 5-phosphate <=> D-Ribulose 5-phosphate (R01056, EC 5.3.1.6). Catalysed by ribose 5-phosphate isomerase A: rpiA (PMM1489).
(6) D-Ribose 5-phosphate + D-Xylulose 5-phosphate <=> Sedoheptulose 7-phosphate + D-Glyceraldehyde 3-phosphate. Sedoheptulose 7-phosphate + D-Glyceraldehyde 3-phosphate <=> D-Ribose 5-phosphate + D-Xylulose 5-phosphate (R01641, EC 2.2.1.1). Catalysed by transketolase: PMM1235, PMM1236, tktA (PMM1610).
(7) Sedoheptulose 7-phosphate + D-Glyceraldehyde 3-phosphate <=> D-Erythrose 4-phosphate + D-Fructose 6-phosphate (R08575, EC 2.2.1.2). Catalysed by transaldolase: tal (PMM0519).
(8) D-Erythrose 4-phosphate + D-Xylulose 5-phosphate <=> D-Fructose 6-phosphate + D-Glyceraldehyde 3-phosphate. D-Fructose 6-phosphate + D-Glyceraldehyde 3-phosphate <=> D-Erythrose 4-phosphate + D-Xylulose 5-phosphate (R01067, EC 2.2.1.1). Catalysed by transketolase: PMM1235, PMM1236, tktA.
(9) D-Fructose 6-phosphate <=> alpha-D-Glucose 6-phosphate. alpha-D-Glucose 6-phosphate <=> D-Fructose 6-phosphate (R13199, EC 5.3.1.9). Catalysed by glucose-6-phosphate isomerase: pgi (PMM0890).
(10) alpha-D-Glucose 6-phosphate <=> beta-D-Glucose 6-phosphate (R02739, EC 5.3.1.9). Catalysed by glucose-6-phosphate isomerase: pgi.

Further reactions
D-Fructose 1,6-bisphosphate <=> D-Glyceraldehyde 3-phosphate. D-Fructose 1,6-bisphosphate <=> Glycerone phosphate + D-Glyceraldehyde 3-phosphate (R01068, EC 4.1.2.13). Catalysed by fructose-bisphosphate aldolase, class II: cbbA (PMM0781).
2-Dehydro-3-deoxy-6-phospho-D-gluconate <=> D-Glyceraldehyde 3-phosphate + Pyruvate (R05605, EC 4.1.2.14). Catalysed by 2-dehydro-3-deoxyphosphogluconate aldolase / (4S)-4-hydroxy-2-oxoglutarate aldolase: PMM0225.
D-Ribose 5-phosphate <=> 5-Phospho-alpha-D-ribose 1-diphosphate. ATP + D-Ribose 5-phosphate <=> AMP + 5-Phospho-alpha-D-ribose 1-diphosphate (R01049, EC 2.7.6.1). Catalysed by ribose-phosphate pyrophosphokinase: kprS (PMM1080).
D-Fructose 1,6-bisphosphate => D-Fructose 6-phosphate. D-Fructose 1,6-bisphosphate + H2O <=> D-Fructose 6-phosphate + Orthophosphate (R00762, EC 3.1.3.11). Catalysed by fructose-1,6-bisphosphatase II / sedoheptulose-1,7-bisphosphatase: glpX (PMM0767).
alpha-D-Glucose 6-phosphate <=> beta-D-Fructose 6-phosphate (R02740, EC 5.3.1.9). Catalysed by glucose-6-phosphate isomerase: pgi.
D-Ribose <=> D-Ribose 5-phosphate. ATP + D-Ribose <=> ADP + D-Ribose 5-phosphate (R01051, EC 2.7.1.15). Catalysed by ribokinase: rbsK (PMM1044).
alpha-D-Ribose 1-phosphate <=> D-Ribose 5-phosphate (R01057, EC 5.4.2.2). Catalysed by phosphoglucomutase: pgm (PMM0076).
2-Deoxy-D-ribose 5-phosphate <=> D-Glyceraldehyde 3-phosphate. 2-Deoxy-D-ribose 5-phosphate <=> D-Glyceraldehyde 3-phosphate + Acetaldehyde (R01066, EC 4.1.2.4). Catalysed by deoxyribose-phosphate aldolase: PMM0399.
Deoxyribose <=> 2-Deoxy-D-ribose 5-phosphate. 2-Deoxy-D-ribose 5-phosphate + ADP <=> Deoxyribose + ATP (R02750, EC 2.7.1.15). Catalysed by ribokinase: rbsK.

Modules complete in this genome
Pentose phosphate pathway (Pentose phosphate cycle) (M00004)
PRPP biosynthesis, ribose-5P => PRPP (M00005)
Pentose phosphate pathway, oxidative phase, glucose-6P => ribulose-5P (M00006)
Pentose phosphate pathway, non-oxidative phase, fructose-6P => ribose-5P (M00007)
